One subsystem of AGORA2 Streptococcus mutans NLML5, a genome-scale metabolic model of Streptococcus mutans NLML5, version 2.01: 8 reactions and 8 genes.

reaction | equation | compartment | EC | gene rule | PMID
N-acetylglutamate synthase | Acetyl-CoA + L-glutamate -> N-acetyl-L-glutamate(2-) + CoA + H+ | cytosol | 2.3.1.1 | 857128.3.1063_2.peg or 857128.3.343_19_1.peg or 857128.3.343_19_1.peg | -
Acetylornithine deacetylase, reversible | N(2)-acetyl-L-ornithine + H2O <-> Acetate + Ornithine | cytosol | 3.5.1.14, 3.5.1.16 | 857128.3.345_8.peg | -
Glycine Amidinotransferase, Cytosolic | L-arginine + Glycine <-> guanidinoacetic acid + Ornithine | cytosol | 2.1.4.1 | SMU70_RS05430 | -
ornithine carbamoyltransferase | Carbamoyl phosphate + Ornithine <-> L-citrulline + H+ + phosphate | cytosol | 2.1.3.3 | 857128.3.1059_21.peg | -
Ornithine Decarboxylase | H+ + Ornithine -> CO2 + Putrescine | cytosol | 4.1.1.17 | I6L88_RS01175 [WP_002264059.1] or SMU70_RS04835 | -
Spermidine Synthase | S-Adenosylmethioninamine + Putrescine -> 5-Methylthioadenosine + H+ + Spermidine | cytosol | 2.5.1.16 | - | -
N-acetyl-g-glutamyl-phosphate reductase | 2-acetamido-5-oxopentanoate + NADP+ + phosphate <-> N-acetyl-L-gamma-glutamyl phosphate(3-) + H+ + NADPH | cytosol | 1.2.1.38 | 857128.3.344_5.peg | -
L-Glutamate 5-Semialdehyde Dehydratase (Spontaneous) | L-Glutamate 5-semialdehyde -> 1-Pyrroline-5-carboxylate + H2O + H+ | cytosol | - | - | -

Genes: 857128.3.1063_2.peg, 857128.3.343_19_1.peg, 857128.3.345_8.peg, 857128.3.344_5.peg, SMU70_RS05430, 857128.3.1059_21.peg, I6L88_RS01175, SMU70_RS04835

Subsystem: Urea cycle